One subsystem of GCA_014931415.1 (dienerlab/2026_strain_course), a genome-scale metabolic model of an organism or community that the file does not name: 17 reactions and 4 genes.

1. ATP:2'-deoxy-5-hydroxymethylcytidine-5'-diphosphate phosphotransferase, EC 2.7.4.6
   ATP + 2'-Deoxy-5-hydroxymethylcytidine-5'-diphosphate <-> ADP + 2'-Deoxy-5-hydroxymethylcytidine-5'-triphosphate  (cytosol)
   Genes: CP063121_1_237 or CP063121_1_74

2. ATP:UDP phosphotransferase, EC 2.7.4.6
   ATP + UDP <-> ADP + UTP  (cytosol)
   Genes: CP063121_1_237 or CP063121_1_74

3. ATP:GDP phosphotransferase, EC 2.7.4.6
   ATP + GDP <-> ADP + GTP  (cytosol)
   Genes: CP063121_1_237 or CP063121_1_74

4. ATP:nucleoside-diphosphate phosphotransferase, EC 2.7.4.6
   ATP + NDP <-> ADP + NTP  (cytosol)
   Genes: CP063121_1_237 or CP063121_1_74

5. ATP:CDP phosphotransferase, EC 2.7.4.6
   ATP + CDP <-> ADP + CTP  (cytosol)
   Genes: CP063121_1_237 or CP063121_1_74

6. ATP:IDP phosphotransferase, EC 2.7.4.6
   ATP + IDP <-> ADP + ITP  (cytosol)
   Genes: CP063121_1_237 or CP063121_1_74

7. ATP:dTDP phosphotransferase, EC 2.7.4.6
   ATP + dTDP <-> ADP + TTP  (cytosol)
   Genes: CP063121_1_237 or CP063121_1_74

8. ATP:dIDP phosphotransferase, EC 2.7.4.6
   ATP + dIDP <-> ADP + dITP  (cytosol)
   Genes: CP063121_1_237 or CP063121_1_74

9. ATP:dADP phosphotransferase, EC 2.7.4.6
   ATP + dADP <-> ADP + dATP  (cytosol)
   Genes: CP063121_1_237 or CP063121_1_74

10. ATP:dGDP phosphotransferase, EC 2.7.4.6
   ATP + dGDP <-> ADP + dGTP  (cytosol)
   Genes: CP063121_1_237 or CP063121_1_74

11. ATP:dCDP phosphotransferase, EC 2.7.4.6
   ATP + dCDP <-> ADP + dCTP  (cytosol)
   Genes: CP063121_1_237 or CP063121_1_74

12. ATP:dUDP phosphotransferase, EC 2.7.4.6
   ATP + dUDP <-> ADP + dUTP  (cytosol)
   Genes: CP063121_1_237 or CP063121_1_74

13. 2'-Deoxyadenosine 5'-diphosphate:oxidized-thioredoxin 2'-oxidoreductase, EC 1.17.4.1
   ADP + trdrd -> H2O + dADP + trdox  (cytosol)
   Genes: CP063121_1_1273 and CP063121_1_1274

14. 2'-Deoxyribonucleoside diphosphate:oxidized-thioredoxin 2'-oxidoreductase, EC 1.17.4.1
   H2O + trdox + 2'-Deoxyribonucleoside diphosphate <-> trdrd + Ribonucleoside diphosphate  (cytosol)
   Genes: CP063121_1_1273 and CP063121_1_1274

15. 2'-Deoxyguanosine 5'-diphosphate:oxidized-thioredoxin 2'-oxidoreductase, EC 1.17.4.1
   GDP + trdrd -> H2O + dGDP + trdox  (cytosol)
   Genes: CP063121_1_1273 and CP063121_1_1274

16. 2'-Deoxyuridine 5'-diphosphate:oxidized-thioredoxin 2'-oxidoreductase, EC 1.17.4.1
   UDP + trdrd -> H2O + dUDP + trdox  (cytosol)
   Genes: CP063121_1_1273 and CP063121_1_1274

17. 2'-Deoxycytidine diphosphate:oxidized-thioredoxin 2'-oxidoreductase, EC 1.17.4.1
   CDP + trdrd -> H2O + dCDP + trdox  (cytosol)
   Genes: CP063121_1_1273 and CP063121_1_1274

Genes: CP063121_1_237, CP063121_1_74, CP063121_1_1273, CP063121_1_1274

Subsystem: guanosine deoxyribonucleotides de novo biosynthesis I